# 2-Oxocarboxylic acid metabolism - Calditerrivibrio nitroreducens
KEGG pathway cni01210
Organism: Calditerrivibrio nitroreducens (Prokaryotes > Bacteria > Deferribacterota > Calditerrivibrio)
Derived from the reference map by orthology, which does not show that the pathway is active here.
Class: Pathway map

Valine/isoleucine biosynthesis, pyruvate => valine / 2-oxobutanoate => isoleucine (module M00019, complete in this genome)
Step 1: Pyruvate => (S)-2-Acetolactate. (S)-2-Acetolactate + CO2 <=> 2 Pyruvate (R00226, EC 2.2.1.6). Catalysed by acetolactate synthase I/II/III large subunit: Calni_0832; acetolactate synthase I/III small subunit: Calni_0831.
Step 2: (S)-2-Acetolactate <=> 3-Hydroxy-3-methyl-2-oxobutanoic acid (R05071, EC 1.1.1.86). Catalysed by ketol-acid reductoisomerase: Calni_0830.
Step 3: 3-Hydroxy-3-methyl-2-oxobutanoic acid => (R)-2,3-Dihydroxy-3-methylbutanoate. (R)-2,3-Dihydroxy-3-methylbutanoate + NADP+ <=> 3-Hydroxy-3-methyl-2-oxobutanoic acid + NADPH + H+ (R04440, EC 1.1.1.86). Catalysed by ketol-acid reductoisomerase: Calni_0830.
  Alternative to steps 2-3: (S)-2-Acetolactate => (R)-2,3-Dihydroxy-3-methylbutanoate. (R)-2,3-Dihydroxy-3-methylbutanoate + NADP+ <=> (S)-2-Acetolactate + NADPH + H+ (R04439, EC 1.1.1.86). Catalysed by ketol-acid reductoisomerase: Calni_0830.
Step 4: (R)-2,3-Dihydroxy-3-methylbutanoate => 3-Methyl-2-oxobutanoic acid. (R)-2,3-Dihydroxy-3-methylbutanoate <=> 3-Methyl-2-oxobutanoic acid + H2O (R04441, EC 4.2.1.9). Catalysed by dihydroxy-acid dehydratase: Calni_0758.
Step 5: 3-Methyl-2-oxobutanoic acid <=> L-Valine. L-Valine + 2-Oxoglutarate <=> 3-Methyl-2-oxobutanoic acid + L-Glutamate (R01214, EC 2.6.1.42). Catalysed by branched-chain amino acid aminotransferase: Calni_0961.
Step 6: New starting compound: 2-Oxobutanoate => (S)-2-Aceto-2-hydroxybutanoate. Pyruvate + 2-Oxobutanoate <=> (S)-2-Aceto-2-hydroxybutanoate + CO2 (R08648, EC 2.2.1.6). Catalysed by acetolactate synthase I/II/III large subunit: Calni_0832; acetolactate synthase I/III small subunit: Calni_0831.
Step 7: (S)-2-Aceto-2-hydroxybutanoate <=> (R)-3-Hydroxy-3-methyl-2-oxopentanoate (R05069, EC 1.1.1.86). Catalysed by ketol-acid reductoisomerase: Calni_0830.
Step 8: (R)-3-Hydroxy-3-methyl-2-oxopentanoate => (R)-2,3-Dihydroxy-3-methylpentanoate. (R)-2,3-Dihydroxy-3-methylpentanoate + NADP+ <=> (R)-3-Hydroxy-3-methyl-2-oxopentanoate + NADPH + H+ (R05068, EC 1.1.1.86). Catalysed by ketol-acid reductoisomerase: Calni_0830.
Step 9: (R)-2,3-Dihydroxy-3-methylpentanoate => (S)-3-Methyl-2-oxopentanoic acid. (R)-2,3-Dihydroxy-3-methylpentanoate <=> (S)-3-Methyl-2-oxopentanoic acid + H2O (R05070, EC 4.2.1.9). Catalysed by dihydroxy-acid dehydratase: Calni_0758.
Step 10: (S)-3-Methyl-2-oxopentanoic acid <=> L-Isoleucine. L-Isoleucine + 2-Oxoglutarate <=> (S)-3-Methyl-2-oxopentanoic acid + L-Glutamate (R02199, EC 2.6.1.42). Catalysed by branched-chain amino acid aminotransferase: Calni_0961.

Citrate cycle, first carbon oxidation, oxaloacetate => 2-oxoglutarate (module M00010, complete in this genome)
Step 1: Oxaloacetate + Acetyl-CoA => Citrate. Citrate + CoA <=> Acetyl-CoA + H2O + Oxaloacetate (R00351, EC 2.3.3.1). Catalysed by citrate synthase: Calni_1272.
Step 2: Citrate => Isocitrate. Citrate <=> cis-Aconitate + H2O (R01325, EC 4.2.1.3). Catalysed by aconitate hydratase 2 / 2-methylisocitrate dehydratase: Calni_0986; aconitate hydratase A / 2-methylisocitrate dehydratase: Calni_1064. Then: Isocitrate <=> cis-Aconitate + H2O (R01900, EC 4.2.1.3). Catalysed by aconitate hydratase 2 / 2-methylisocitrate dehydratase: Calni_0986; aconitate hydratase A / 2-methylisocitrate dehydratase: Calni_1064. Alternatively: Citrate <=> Isocitrate (R01324, EC 4.2.1.3). Catalysed by aconitate hydratase 2 / 2-methylisocitrate dehydratase: Calni_0986; aconitate hydratase A / 2-methylisocitrate dehydratase: Calni_1064.
Step 3: Isocitrate => 2-Oxoglutarate. Isocitrate + NADP+ <=> Oxalosuccinate + NADPH + H+ (R01899, EC 1.1.1.42). Catalysed by isocitrate dehydrogenase: Calni_0462. Then: Oxalosuccinate <=> 2-Oxoglutarate + CO2 (R00268, EC 1.1.1.42). Catalysed by isocitrate dehydrogenase: Calni_0462. Alternatively: Isocitrate + NADP+ <=> 2-Oxoglutarate + CO2 + NADPH + H+ (R00267, EC 1.1.1.42). Catalysed by isocitrate dehydrogenase: Calni_0462.

Ornithine biosynthesis, glutamate => ornithine (module M00028, complete in this genome)
Step 1: L-Glutamate => N-Acetyl-L-glutamate. Acetyl-CoA + L-Glutamate <=> CoA + N-Acetyl-L-glutamate (R00259, EC 2.3.1.1). Catalysed by amino-acid N-acetyltransferase: Calni_0905; glutamate N-acetyltransferase / amino-acid N-acetyltransferase: Calni_1579.
Step 2: N-Acetyl-L-glutamate => N-Acetyl-L-glutamate 5-phosphate. ATP + N-Acetyl-L-glutamate <=> ADP + N-Acetyl-L-glutamate 5-phosphate (R02649, EC 2.7.2.8). Catalysed by acetylglutamate kinase: Calni_0262.
Step 3: N-Acetyl-L-glutamate 5-phosphate => N-Acetyl-L-glutamate 5-semialdehyde. N-Acetyl-L-glutamate 5-semialdehyde + Orthophosphate + NADP+ <=> N-Acetyl-L-glutamate 5-phosphate + NADPH + H+ (R03443, EC 1.2.1.38). Catalysed by N-acetyl-gamma-glutamyl-phosphate reductase: Calni_1578.
Step 4: N-Acetyl-L-glutamate 5-semialdehyde => N-Acetylornithine. N-Acetylornithine + 2-Oxoglutarate <=> N-Acetyl-L-glutamate 5-semialdehyde + L-Glutamate (R02283, EC 2.6.1.11). Catalysed by acetylornithine/N-succinyldiaminopimelate aminotransferase: Calni_0741.
Step 5: N-Acetylornithine => L-Ornithine. N-Acetylornithine + L-Glutamate <=> L-Ornithine + N-Acetyl-L-glutamate (R02282, EC 2.3.1.35). Catalysed by glutamate N-acetyltransferase / amino-acid N-acetyltransferase: Calni_1579.

Leucine biosynthesis, 2-oxoisovalerate => 2-oxoisocaproate (module M00432, complete in this genome)
Step 1: 3-Methyl-2-oxobutanoic acid + Acetyl-CoA => alpha-Isopropylmalate. alpha-Isopropylmalate + CoA <=> Acetyl-CoA + 3-Methyl-2-oxobutanoic acid + H2O (R01213, EC 2.3.3.13). Catalysed by 2-isopropylmalate synthase: Calni_0490, Calni_0870.
Step 2: alpha-Isopropylmalate => (2R,3S)-3-Isopropylmalate. alpha-Isopropylmalate <=> 2-Isopropylmaleate + H2O (R03968, EC 4.2.1.33). Catalysed by 3-isopropylmalate/(R)-2-methylmalate dehydratase large subunit: Calni_2034; 3-isopropylmalate/(R)-2-methylmalate dehydratase small subunit: Calni_2035. Then: (2R,3S)-3-Isopropylmalate <=> 2-Isopropylmaleate + H2O (R04001, EC 4.2.1.33). Catalysed by 3-isopropylmalate/(R)-2-methylmalate dehydratase large subunit: Calni_2034; 3-isopropylmalate/(R)-2-methylmalate dehydratase small subunit: Calni_2035.
Step 3: (2R,3S)-3-Isopropylmalate => 4-Methyl-2-oxopentanoate. (2R,3S)-3-Isopropylmalate + NAD+ <=> (2S)-2-Isopropyl-3-oxosuccinate + NADH + H+ (R04426, EC 1.1.1.85). Catalysed by 3-isopropylmalate dehydrogenase: Calni_1247. Then: 4-Methyl-2-oxopentanoate + CO2 <=> (2S)-2-Isopropyl-3-oxosuccinate (R01652). Non-enzymatic.

Pyruvate oxidation, pyruvate => acetyl-CoA (module M00307, complete in this genome)
Step 1: Pyruvate + Thiamin diphosphate => 2-(alpha-Hydroxyethyl)thiamine diphosphate. Pyruvate + Thiamin diphosphate <=> 2-(alpha-Hydroxyethyl)thiamine diphosphate + CO2 (R00014, EC 2.2.1.6). Catalysed by acetolactate synthase I/II/III large subunit: Calni_0832; acetolactate synthase I/III small subunit: Calni_0831.
Step 2: 2-(alpha-Hydroxyethyl)thiamine diphosphate + Enzyme N6-(lipoyl)lysine => [Dihydrolipoyllysine-residue acetyltransferase] S-acetyldihydrolipoyllysine + Thiamin diphosphate. Reaction R03270. No gene is listed for this step.
Step 3: [Dihydrolipoyllysine-residue acetyltransferase] S-acetyldihydrolipoyllysine => Acetyl-CoA + Enzyme N6-(dihydrolipoyl)lysine. Reaction R02569. No gene is listed for this step.
  Alternative to steps 1-3: Pyruvate => Acetyl-CoA. Pyruvate + CoA + NAD+ <=> Acetyl-CoA + CO2 + NADH + H+ (R00209, EC 1.2.1.104). Catalysed by dihydrolipoyl dehydrogenase: Calni_0875. Alternatively: 2 Reduced ferredoxin + Acetyl-CoA + CO2 + 2 H+ <=> 2 Oxidized ferredoxin + Pyruvate + CoA (R01196, EC 1.2.7.1, 1.2.7.11). Catalysed by 2-oxoglutarate/2-oxoacid ferredoxin oxidoreductase subunit alpha: Calni_0283, Calni_0465, Calni_1986; 2-oxoglutarate/2-oxoacid ferredoxin oxidoreductase subunit beta: Calni_0284, Calni_0466, Calni_1987; pyruvate-ferredoxin/flavodoxin oxidoreductase: Calni_0900. Alternatively: Pyruvate + CoA + Oxidized flavodoxin <=> Acetyl-CoA + CO2 + Reduced flavodoxin (R10866, EC 1.2.8.1). Catalysed by pyruvate-ferredoxin/flavodoxin oxidoreductase: Calni_0900.
Step 4: Enzyme N6-(dihydrolipoyl)lysine => Enzyme N6-(lipoyl)lysine. Enzyme N6-(dihydrolipoyl)lysine + NAD+ <=> Enzyme N6-(lipoyl)lysine + NADH + H+ (R07618, EC 1.8.1.4). Catalysed by dihydrolipoyl dehydrogenase: Calni_0875.

Isoleucine biosynthesis, pyruvate => 2-oxobutanoate (module M00535, partly present)
Step 1: Pyruvate => (R)-2-Methylmalate. Reaction R07399. No gene is listed for this step.
Step 2: (R)-2-Methylmalate => 2-Methylmaleate. (R)-2-Methylmalate <=> 2-Methylmaleate + H2O (R03896, EC 4.2.1.35). Catalysed by 3-isopropylmalate/(R)-2-methylmalate dehydratase large subunit: Calni_2034; 3-isopropylmalate/(R)-2-methylmalate dehydratase small subunit: Calni_2035.
Step 3: 2-Methylmaleate => D-erythro-3-Methylmalate. 2-Methylmaleate + H2O <=> D-erythro-3-Methylmalate (R03898, EC 4.2.1.35). Catalysed by 3-isopropylmalate/(R)-2-methylmalate dehydratase large subunit: Calni_2034; 3-isopropylmalate/(R)-2-methylmalate dehydratase small subunit: Calni_2035.
Step 4: D-erythro-3-Methylmalate => 2-Oxobutanoate. 2-Oxobutanoate + CO2 + NADH + H+ <=> D-erythro-3-Methylmalate + NAD+ (R00994, EC 1.1.1.85). Catalysed by 3-isopropylmalate dehydrogenase: Calni_1247.

Further reactions
  L-Aspartate => 4-Phospho-L-aspartate. ATP + L-Aspartate <=> ADP + 4-Phospho-L-aspartate (R00480, EC 2.7.2.4). Catalysed by aspartate kinase: Calni_0869.
  4-Phospho-L-aspartate => L-Aspartate 4-semialdehyde. L-Aspartate 4-semialdehyde + Orthophosphate + NADP+ <=> 4-Phospho-L-aspartate + NADPH + H+ (R02291, EC 1.2.1.11). Catalysed by aspartate-semialdehyde dehydrogenase: Calni_0996.
  2-Oxoglutarate <=> L-Glutamate. L-Alanine + 2-Oxoglutarate <=> Pyruvate + L-Glutamate (R00258, EC 2.6.1.2). Catalysed by alanine-synthesizing transaminase: Calni_2049.
  2-Oxoglutarate => Succinyl-CoA. 2 Reduced ferredoxin + Succinyl-CoA + CO2 + 2 H+ <=> 2 Oxidized ferredoxin + 2-Oxoglutarate + CoA (R01197, EC 1.2.7.11, 1.2.7.3). Catalysed by 2-oxoglutarate/2-oxoacid ferredoxin oxidoreductase subunit alpha: Calni_0283, Calni_0465, Calni_1986; 2-oxoglutarate/2-oxoacid ferredoxin oxidoreductase subunit beta: Calni_0284, Calni_0466, Calni_1987; 2-oxoglutarate ferredoxin oxidoreductase subunit delta: Calni_0282, Calni_0464; 2-oxoglutarate ferredoxin oxidoreductase subunit gamma: Calni_0285, Calni_0467.
  2-Oxoglutarate => Succinyl-CoA. 2-Oxoglutarate + CoA + NAD+ <=> Succinyl-CoA + CO2 + NADH + H+ (R08549, EC 1.2.1.105). Catalysed by dihydrolipoyl dehydrogenase: Calni_0875.
  2-Oxoadipate => Glutaryl-CoA. 2-Oxoadipate + CoA + NAD+ <=> Glutaryl-CoA + CO2 + NADH + H+ (R01933, EC 1.2.1.-). Catalysed by dihydrolipoyl dehydrogenase: Calni_0875.
  3-Methyl-2-oxobutanoic acid => 2-Methylpropanoyl-CoA. 3-Methyl-2-oxobutanoic acid + CoA + NAD+ <=> 2-Methylpropanoyl-CoA + CO2 + NADH + H+ (R01210, EC 1.2.1.25). Catalysed by dihydrolipoyl dehydrogenase: Calni_0875.
  2-Oxobutanoate <=> (S)-2-Aminobutanoate. (S)-2-Aminobutanoate + 2-Oxoglutarate <=> 2-Oxobutanoate + L-Glutamate (R10991, EC 2.6.1.42). Catalysed by branched-chain amino acid aminotransferase: Calni_0961.
  (S)-3-Methyl-2-oxopentanoic acid => (S)-2-Methylbutanoyl-CoA. (S)-3-Methyl-2-oxopentanoic acid + CoA + NAD+ <=> (S)-2-Methylbutanoyl-CoA + CO2 + NADH + H+ (R03171, EC 1.2.1.25). Catalysed by dihydrolipoyl dehydrogenase: Calni_0875.
  alpha-Isopropylmalate => (2R,3S)-3-Isopropylmalate. (2R,3S)-3-Isopropylmalate <=> alpha-Isopropylmalate (R10170, EC 4.2.1.33). Catalysed by 3-isopropylmalate/(R)-2-methylmalate dehydratase large subunit: Calni_2034; 3-isopropylmalate/(R)-2-methylmalate dehydratase small subunit: Calni_2035.
  (2R,3S)-3-Isopropylmalate => 4-Methyl-2-oxopentanoate. (2R,3S)-3-Isopropylmalate + NAD+ <=> 4-Methyl-2-oxopentanoate + CO2 + NADH + H+ (R10052, EC 1.1.1.85). Catalysed by 3-isopropylmalate dehydrogenase: Calni_1247.
  4-Methyl-2-oxopentanoate <=> L-Leucine. L-Leucine + 2-Oxoglutarate <=> 4-Methyl-2-oxopentanoate + L-Glutamate (R01090, EC 2.6.1.42). Catalysed by branched-chain amino acid aminotransferase: Calni_0961.
  4-Methyl-2-oxopentanoate => 3-Methylbutanoyl-CoA. 4-Methyl-2-oxopentanoate + CoA + NAD+ <=> 3-Methylbutanoyl-CoA + CO2 + NADH + H+ (R01651, EC 1.2.1.25). Catalysed by dihydrolipoyl dehydrogenase: Calni_0875.
  2-(2'-Methylthio)ethylmalic acid <=> 3-(2'-Methylthio)ethylmalic acid (R08620, EC 4.2.1.170). Catalysed by 3-isopropylmalate/(R)-2-methylmalate dehydratase large subunit: Calni_2034.
  Links 2-Oxo-5-methylthiopentanoic acid and Homomethionine. 2-Oxo-5-methylthiopentanoic acid + L-Amino acid <=> Homomethionine + 2-Oxo acid (R08622, EC 2.6.1.-). Catalysed by branched-chain amino acid aminotransferase: Calni_0961.
  2-(3'-Methylthio)propylmalic acid <=> 3-(3'-Methylthio)propylmalic acid (R08624, EC 4.2.1.170). Catalysed by 3-isopropylmalate/(R)-2-methylmalate dehydratase large subunit: Calni_2034.
  Links 2-Oxo-6-methylthiohexanoic acid and Dihomomethionine. 2-Oxo-6-methylthiohexanoic acid + L-Amino acid <=> Dihomomethionine + 2-Oxo acid (R08626, EC 2.6.1.-). Catalysed by branched-chain amino acid aminotransferase: Calni_0961.
  2-(4'-Methylthio)butylmalic acid <=> 3-(4'-Methylthio)butylmalic acid (R08628, EC 4.2.1.170). Catalysed by 3-isopropylmalate/(R)-2-methylmalate dehydratase large subunit: Calni_2034.
  2-(5'-Methylthio)pentylmalic acid <=> 3-(5'-Methylthio)pentylmalic acid (R08634, EC 4.2.1.170). Catalysed by 3-isopropylmalate/(R)-2-methylmalate dehydratase large subunit: Calni_2034.
  2-(6'-Methylthio)hexylmalic acid <=> 3-(6'-Methylthio)hexylmalic acid (R08641, EC 4.2.1.170). Catalysed by 3-isopropylmalate/(R)-2-methylmalate dehydratase large subunit: Calni_2034.
  2-(7'-Methylthio)heptylmalic acid <=> 3-(7'-Methylthio)heptylmalic acid (R08645, EC 4.2.1.170). Catalysed by 3-isopropylmalate/(R)-2-methylmalate dehydratase large subunit: Calni_2034.

Modules complete in this genome
  Valine/isoleucine biosynthesis, pyruvate => valine / 2-oxobutanoate => isoleucine (M00019)
  Ornithine biosynthesis, glutamate => ornithine (M00028)
  Citrate cycle, first carbon oxidation, oxaloacetate => 2-oxoglutarate (M00010)
  Citrate cycle, second carbon oxidation, 2-oxoglutarate => oxaloacetate (M00011)
  Leucine biosynthesis, 2-oxoisovalerate => 2-oxoisocaproate (M00432)
  Pyruvate oxidation, pyruvate => acetyl-CoA (M00307)
